Propanoate metabolism in Pantoea sp. PSNIH2
Subsystem of KBase model GCF_000784965.1, a genome-scale metabolic model of Pantoea sp. PSNIH2. It holds 8 reactions and 8 genes.
The model file names no subsystems; reactions are grouped by the subsystem or pathway that their identifiers have in BiGG, VMH, KEGG or MetaCyc, so a group may be only a fragment of its pathway.

- NAD + CoA + 3-Oxo-2-methylpropanoate ⇌ NADH + CO2 + Propionyl-CoA in the cytosol. 2-Methyl-3-oxopropanoate:NAD+ oxidoreductase (CoA-propanoylating) (EC 1.2.1.27), encoded by PSNIH2_RS18540.
- CoA + 2-Oxobutyrate ⇌ Formate + Propionyl-CoA in the cytosol. propanoyl-CoA:formate C-propanoyltransferase (EC 2.3.1.-, 2.3.1.54), encoded by PSNIH2_RS11055 and PSNIH2_RS13250 and PSNIH2_RS02980.
- Phosphate + Propionyl-CoA ⇌ CoA + Propionyl phosphate in the cytosol. propanoyl-CoA:phosphate propanoyltransferase (EC 2.3.1.-, 2.3.1.222, 2.3.1.8), encoded by PSNIH2_RS04245.
- ATP + Propionate ⇌ ADP + Propionyl phosphate in the cytosol. ATP:propanoate phosphotransferase (EC 2.7.2.1, 2.7.2.15), encoded by PSNIH2_RS04250.
- ATP + CoA + Propionate ⇌ ADP + Phosphate + Propionyl-CoA in the cytosol. Propanoate:CoA ligase (ADP-forming) (EC 6.2.1.13), encoded by PSNIH2_RS00165.
- Glycerone-phosphate → Phosphate + 2-Oxopropanal in the cytosol. glycerone-phosphate phosphate-lyase (methylglyoxal-forming) (EC 4.2.3.3), encoded by PSNIH2_RS10810.
- PPi + Propionyladenylate → ATP + Propionate in the cytosol. ATP:propanoate adenylyltransferase (EC 6.2.1.1, 6.2.1.17), encoded by PSNIH2_RS00165.
- CoA + Propionyladenylate → AMP + H+ + Propionyl-CoA in the cytosol. Propionyladenylate:CoA propionyltransferase (EC 6.2.1.1, 6.2.1.17), encoded by PSNIH2_RS00165.